Reactions with no subsystem in an organism or community that the file does not name (part 43 of 106)
Subsystem of modelKMX_Humantransferin (edkerk/pcSecYeastSpecies), a genome-scale metabolic model of an organism or community that the file does not name. It holds 17128 reactions and 738 genes.

9001. KLMA_40137_M8_GNG_G4 Mature
   KLMA 40137 M8 GNG G4[Golgi] => KLMA 40137 M8 GNG G4 mature[Golgi]  (Golgi)

9002. KLMA_40137_M8_GNG_G4_mature_GLER3_final demand
   KLMA_40137_mature => KLMA_40137_folding  (endoplasmic reticulum)

9003. KLMA_40289_ERAD2B
   KLMA_40289_misf => KLMA_40289_misf_G1  (endoplasmic reticulum)

9004. KLMA_40289_ER no real function3
   KLMA_40289_misf_G1 => KLMA_40289_misf_G2  (endoplasmic reticulum)

9005. KLMA_40289_ER no real function4
   KLMA_40289_misf_G2 => KLMA_40289_misf_G3  (endoplasmic reticulum)

9006. KLMA 40289 GPImisfoldII
   KLMA_40289_misf_G3 => KLMA_40289_misf_G4  (endoplasmic reticulum)

9007. KLMA_40289_Survaliancecplx formation of misfoled protein_Yos9p_Hrd3p_Hrd1p_Usa1p_Der1p
   KLMA_40289_misf_G4 => KLMA_40289_misf_G5  (endoplasmic reticulum)

9008. KLMA 40289 ERAD sec Dsk2p Rad23p Uba1p complex
   KLMA 40289 misf G6 => KLMA 40289 misfolding  (cytoplasm)

9009. KLMA_40289_degradation_misfolding_c
   KLMA 40289 misfolding => KLMA 40289 subunit  (cytoplasm)

9010. r_KLMA_40289_subunit_degradation
   202 ATP + 202 H2O + KLMA 40289 subunit => 202 H+ + 202 ADP + 202 phosphate + 4 L-glycine + 14 L-serine + 12 L-glutamate + 6 L-glutamine + 12 L-aspartate + 7 L-alanine + 5 L-asparagine + 8 L-arginine + 9 L-threonine + 3 L-cysteine + L-tryptophan + 8 L-methionine + 15 L-leucine + 9 L-valine + 16 L-isoleucine + 11 L-lysine + L-proline + 3 L-histidine + 6 L-phenylalanine + 7 L-tyrosine  (cytoplasm)

9011. KLMA_40289_cycle_accumulation
   KLMA_40289_misf => KLMA_40289_misf2  (endoplasmic reticulum)

9012. KLMA_40289 Mature
   KLMA_40289[Golgi] => KLMA 40289 mature[Golgi]  (Golgi)

9013. KLMA 40289 mature transportFromGolgiToOthercompartment
   KLMA 40289 mature[Golgi] => KLMA 40289 folding[Golgi]  (Golgi)

9014. sec_Arf1p_Pep12p_Swa2p_Chc1p_Clc1p_Apl4p_Apl2p_Apm1p_Aps1p_complex_formation
   KLMA_10689_folding [cell envelope] + KLMA 60505 folding[Golgi] [Golgi] + 2 KLMA 70137 folding [cytoplasm] + KLMA 30340 folding [cytoplasm] + KLMA 20264 folding [cytoplasm] + KLMA 30180 folding [cytoplasm] + KLMA 30117 folding [cytoplasm] + KLMA 50404 folding [cytoplasm] + KLMA 40289 folding[Golgi] [Golgi] => sec_Arf1p_Pep12p_Swa2p_Chc1p_Clc1p_Apl4p_Apl2p_Apm1p_Aps1p_complex[Golgi membrane] [Golgi membrane]

9015. sec_Gga1p_Gga2p_Arf1p_Apl4p_Apl2p_Apm1p_Aps1p_Chc1p_Clc1p_Pep12p_Vps45p_Vps5p_Swa2p_complex_formation
   KLMA_10689_folding [cell envelope] + KLMA 60505 folding[Golgi] [Golgi] + KLMA 70137 folding [cytoplasm] + KLMA 30340 folding [cytoplasm] + KLMA 20264 folding [cytoplasm] + KLMA 30180 folding [cytoplasm] + KLMA 30117 folding [cytoplasm] + KLMA 50404 folding [cytoplasm] + KLMA 40289 folding[Golgi] [Golgi] + KLMA 20450 folding [cytoplasm] + KLMA_70279_folding [cell envelope] + KLMA 30270 folding [cytoplasm] => sec Gga1p Gga2p Arf1p Apl4p Apl2p Apm1p Aps1p Chc1p Clc1p Pep12p Vps45p Vps5p Swa2p complex [cytoplasm]

9016. KLMA_40448_ERAD2B
   KLMA_40448_misf => KLMA_40448_misf_G1  (endoplasmic reticulum)

9017. KLMA_40448_ER no real function3
   KLMA_40448_misf_G1 => KLMA_40448_misf_G2  (endoplasmic reticulum)

9018. KLMA_40448_ER no real function4
   KLMA_40448_misf_G2 => KLMA_40448_misf_G3  (endoplasmic reticulum)

9019. KLMA 40448 GPImisfoldII
   KLMA_40448_misf_G3 => KLMA_40448_misf_G4  (endoplasmic reticulum)

9020. KLMA_40448_Survaliancecplx formation of misfoled protein_Yos9p_Hrd3p_Hrd1p_Usa1p_Der1p
   KLMA_40448_misf_G4 => KLMA_40448_misf_G5  (endoplasmic reticulum)

9021. KLMA 40448 ERAD sec Dsk2p Rad23p Uba1p complex
   KLMA 40448 misf G6 => KLMA 40448 misfolding  (cytoplasm)

9022. KLMA_40448_degradation_misfolding_c
   KLMA 40448 misfolding => KLMA 40448 subunit  (cytoplasm)

9023. r_KLMA_40448_subunit_degradation
   188 ATP + 188 H2O + KLMA 40448 subunit => 188 H+ + 188 ADP + 188 phosphate + 5 L-glycine + 11 L-serine + 7 L-glutamate + 3 L-glutamine + 7 L-aspartate + 6 L-alanine + 7 L-asparagine + 6 L-arginine + 11 L-threonine + 3 L-cysteine + 2 L-tryptophan + 6 L-methionine + 15 L-leucine + 7 L-valine + 14 L-isoleucine + 12 L-lysine + 3 L-proline + 8 L-histidine + 6 L-phenylalanine + 7 L-tyrosine  (cytoplasm)

9024. KLMA_40448_cycle_accumulation
   KLMA_40448_misf => KLMA_40448_misf2  (endoplasmic reticulum)

9025. KLMA_40448 Mature
   KLMA_40448[Golgi] => KLMA 40448 mature[Golgi]  (Golgi)

9026. KLMA_40448_mature_GLER3_final demand
   KLMA_40448_mature => KLMA_40448_folding  (endoplasmic reticulum)

9027. KLMA 40481 OG M1 M9 ERAD2B
   KLMA_40481_OG_M1_M9_misf => KLMA_40481_OG_M1_M9_misf_G1  (endoplasmic reticulum)

9028. KLMA 40481 OG M1 M9 GPImisfoldII
   KLMA_40481_OG_M1_M9_misf_G3 => KLMA_40481_OG_M1_M9_misf_G4  (endoplasmic reticulum)

9029. KLMA_40481_OG_M1_M9_Survaliancecplx formation of misfoled protein_Yos9p_Hrd3p_Hrd1p_Usa1p_Der1p
   KLMA_40481_OG_M1_M9_misf_G4 => KLMA_40481_OG_M1_M9_misf_G5  (endoplasmic reticulum)

9030. KLMA_40481_degradation_misfolding_c
   KLMA 40481 misfolding => KLMA 40481 subunit  (cytoplasm)

9031. r_KLMA_40481_subunit_degradation
   984 ATP + 984 H2O + KLMA 40481 subunit => 984 H+ + 984 ADP + 984 phosphate + 41 L-glycine + 59 L-serine + 39 L-glutamate + 19 L-glutamine + 48 L-aspartate + 35 L-alanine + 41 L-asparagine + 38 L-arginine + 53 L-threonine + 7 L-cysteine + 15 L-tryptophan + 20 L-methionine + 87 L-leucine + 40 L-valine + 35 L-isoleucine + 49 L-lysine + 36 L-proline + 16 L-histidine + 41 L-phenylalanine + 39 L-tyrosine  (cytoplasm)

9032. KLMA 40481 OG M1 M9 cycle accumulation
   KLMA_40481_OG_M1_M9_misf => KLMA_40481_OG_M1_M9_misf2  (endoplasmic reticulum)

9033. KLMA 40481 OG M1 M8 GLNG Golgi N linked glycosylation I sec Och1p complex
   4 GDP-alpha-D-mannose[Golgi] + KLMA 40481 OG M1 M8[Golgi] => 4 GDP[Golgi] + KLMA 40481 OG M1 M8 GNG G1[Golgi]  (Golgi)

9034. KLMA 40481 OG M1 M8 GLNG Golgi N linked glycosylation II sec MPOLI complex
   4 GDP-alpha-D-mannose[Golgi] + KLMA 40481 OG M1 M8 GNG G1[Golgi] => 4 GDP[Golgi] + KLMA 40481 OG M1 M8 GNG G2[Golgi]  (Golgi)

9035. KLMA 40481 OG M1 M8 GLNG Golgi N linked glycosylation III sec MPoLII complex
   31.2 GDP-alpha-D-mannose[Golgi] + KLMA 40481 OG M1 M8 GNG G2[Golgi] => 31.2 GDP[Golgi] + KLMA 40481 OG M1 M8 GNG G3[Golgi]  (Golgi)

9036. KLMA 40481 OG M1 M8 GLNG Golgi N linked glycosylation II sec Mnn1p Mnn2p Mnn5p complex
   4 GDP-alpha-D-mannose[Golgi] + KLMA 40481 OG M1 M8 GNG G3[Golgi] => 4 GDP[Golgi] + KLMA 40481 OG M1 M8 GNG G4[Golgi]  (Golgi)

9037. KLMA 40481 OG M1 M8 GNG G4 GLOG Golgi O linked manosylation I sec Kre2p ktr1p ktr3p complex
   3 GDP-alpha-D-mannose[Golgi] + KLMA 40481 OG M1 M8 GNG G4[Golgi] => 3 GDP[Golgi] + KLMA 40481 OG M1 M8 GNG G4 GOG G1[Golgi]  (Golgi)

9038. KLMA 40481 OG M1 M8 GNG G4 GLOG Golgi O linked manosylation II sec Mnn1p complex
   2 GDP-alpha-D-mannose[Golgi] + KLMA 40481 OG M1 M8 GNG G4 GOG G1[Golgi] => 2 GDP[Golgi] + KLMA 40481 OG M1 M8 GNG G4 GOG G2[Golgi]  (Golgi)

9039. KLMA_40481_OG_M1_M8_GNG_G4_GOG_G2 Mature
   KLMA 40481 OG M1 M8 GNG G4 GOG G2[Golgi] => KLMA 40481 OG M1 M8 GNG G4 GOG G2 mature[Golgi]  (Golgi)

9040. KLMA_40481_OG_M1_M8_GNG_G4_GOG_G2_mature_GLER3_final demand
   KLMA_40481_mature => KLMA_40481_folding  (endoplasmic reticulum)

9041. KLMA 40599 M9 ERAD2B
   KLMA_40599_M9_misf => KLMA_40599_M9_misf_G1  (endoplasmic reticulum)

9042. KLMA 40599 M9 GPImisfoldII
   KLMA_40599_M9_misf_G3 => KLMA_40599_M9_misf_G4  (endoplasmic reticulum)

9043. KLMA 40599 M9 sec Cue1p Ubc6p Ubc7p Hrd1p Hrd3p Der1p complex
   KLMA_40599_M9_misf_G4 => KLMA_40599_M9_misf_G5  (endoplasmic reticulum)

9044. KLMA 40599 M9 ERADM2 sec Cue1p Ubc6p Ubc7p Doa10p complex
   KLMA_40599_M9_misf_G4 => KLMA_40599_M9_misf_G5  (endoplasmic reticulum)

9045. KLMA_40599_degradation_misfolding_c
   KLMA 40599 misfolding => KLMA 40599 subunit  (cytoplasm)

9046. r_KLMA_40599_subunit_degradation
   665 ATP + 665 H2O + KLMA 40599 subunit => 665 H+ + 665 ADP + 665 phosphate + 15 L-glycine + 47 L-serine + 35 L-glutamate + 19 L-glutamine + 29 L-aspartate + 19 L-alanine + 40 L-asparagine + 18 L-arginine + 27 L-threonine + 2 L-cysteine + 7 L-tryptophan + 11 L-methionine + 64 L-leucine + 43 L-valine + 36 L-isoleucine + 24 L-lysine + 26 L-proline + 10 L-histidine + 24 L-phenylalanine + 17 L-tyrosine  (cytoplasm)

9047. KLMA 40599 M9 cycle accumulation
   KLMA_40599_M9_misf => KLMA_40599_M9_misf2  (endoplasmic reticulum)

9048. KLMA 40599 M8 GLNG Golgi N linked glycosylation I sec Och1p complex
   2 GDP-alpha-D-mannose[Golgi] + KLMA 40599 M8[Golgi] => 2 GDP[Golgi] + KLMA 40599 M8 GNG G1[Golgi]  (Golgi)

9049. KLMA 40599 M8 GLNG Golgi N linked glycosylation II sec MPOLI complex
   2 GDP-alpha-D-mannose[Golgi] + KLMA 40599 M8 GNG G1[Golgi] => 2 GDP[Golgi] + KLMA 40599 M8 GNG G2[Golgi]  (Golgi)

9050. KLMA 40599 M8 GLNG Golgi N linked glycosylation III sec MPoLII complex
   15.6 GDP-alpha-D-mannose[Golgi] + KLMA 40599 M8 GNG G2[Golgi] => 15.6 GDP[Golgi] + KLMA 40599 M8 GNG G3[Golgi]  (Golgi)

9051. KLMA 40599 M8 GLNG Golgi N linked glycosylation II sec Mnn1p Mnn2p Mnn5p complex
   2 GDP-alpha-D-mannose[Golgi] + KLMA 40599 M8 GNG G3[Golgi] => 2 GDP[Golgi] + KLMA 40599 M8 GNG G4[Golgi]  (Golgi)

9052. KLMA_40599_M8_GNG_G4 Mature
   KLMA 40599 M8 GNG G4[Golgi] => KLMA 40599 M8 GNG G4 mature[Golgi]  (Golgi)

9053. KLMA_40601_ERAD2B
   KLMA_40601_misf => KLMA_40601_misf_G1  (endoplasmic reticulum)

9054. KLMA_40601_ER no real function3
   KLMA_40601_misf_G1 => KLMA_40601_misf_G2  (endoplasmic reticulum)

9055. KLMA_40601_ER no real function4
   KLMA_40601_misf_G2 => KLMA_40601_misf_G3  (endoplasmic reticulum)

9056. KLMA 40601 GPImisfoldII
   KLMA_40601_misf_G3 => KLMA_40601_misf_G4  (endoplasmic reticulum)

9057. KLMA_40601_Survaliancecplx formation of misfoled protein_Yos9p_Hrd3p_Hrd1p_Usa1p_Der1p
   KLMA_40601_misf_G4 => KLMA_40601_misf_G5  (endoplasmic reticulum)

9058. KLMA 40601 ERAD sec Dsk2p Rad23p Uba1p complex
   KLMA 40601 misf G6 => KLMA 40601 misfolding  (cytoplasm)

9059. KLMA_40601_degradation_misfolding_c
   KLMA 40601 misfolding => KLMA 40601 subunit  (cytoplasm)

9060. r_KLMA_40601_subunit_degradation
   808 ATP + 808 H2O + KLMA 40601 subunit => 808 H+ + 808 ADP + 808 phosphate + 17 L-glycine + 61 L-serine + 65 L-glutamate + 25 L-glutamine + 41 L-aspartate + 30 L-alanine + 36 L-asparagine + 22 L-arginine + 24 L-threonine + 8 L-cysteine + 6 L-tryptophan + 14 L-methionine + 77 L-leucine + 30 L-valine + 39 L-isoleucine + 45 L-lysine + 29 L-proline + 13 L-histidine + 22 L-phenylalanine + 19 L-tyrosine  (cytoplasm)

9061. KLMA_40601_cycle_accumulation
   KLMA_40601_misf => KLMA_40601_misf2  (endoplasmic reticulum)

9062. KLMA_40601 Mature
   KLMA_40601[Golgi] => KLMA 40601 mature[Golgi]  (Golgi)

9063. KLMA_40601_mature_GLER3_final demand
   KLMA_40601_mature => KLMA_40601_folding  (endoplasmic reticulum)

9064. KLMA_40604_ERAD2B
   KLMA_40604_misf => KLMA_40604_misf_G1  (endoplasmic reticulum)

9065. KLMA_40604_ER no real function3
   KLMA_40604_misf_G1 => KLMA_40604_misf_G2  (endoplasmic reticulum)

9066. KLMA_40604_ER no real function4
   KLMA_40604_misf_G2 => KLMA_40604_misf_G3  (endoplasmic reticulum)

9067. KLMA 40604 GPImisfoldII
   KLMA_40604_misf_G3 => KLMA_40604_misf_G4  (endoplasmic reticulum)

9068. KLMA_40604_Survaliancecplx formation of misfoled protein_Yos9p_Hrd3p_Hrd1p_Usa1p_Der1p
   KLMA_40604_misf_G4 => KLMA_40604_misf_G5  (endoplasmic reticulum)

9069. KLMA 40604 ERAD sec Dsk2p Rad23p Uba1p complex
   KLMA 40604 misf G6 => KLMA 40604 misfolding  (cytoplasm)

9070. KLMA_40604_degradation_misfolding_c
   KLMA 40604 misfolding => KLMA 40604 subunit  (cytoplasm)

9071. r_KLMA_40604_subunit_degradation
   247 ATP + 247 H2O + KLMA 40604 subunit => 247 H+ + 247 ADP + 247 phosphate + 9 L-glycine + 15 L-serine + 17 L-glutamate + 9 L-glutamine + 14 L-aspartate + 14 L-alanine + 13 L-asparagine + 18 L-arginine + 5 L-threonine + 2 L-cysteine + 2 L-tryptophan + 2 L-methionine + 15 L-leucine + 17 L-valine + 12 L-isoleucine + 9 L-lysine + 3 L-proline + L-histidine + 9 L-phenylalanine + 5 L-tyrosine  (cytoplasm)

9072. KLMA_40604_cycle_accumulation
   KLMA_40604_misf => KLMA_40604_misf2  (endoplasmic reticulum)

9073. KLMA_40604 Mature
   KLMA_40604[Golgi] => KLMA 40604 mature[Golgi]  (Golgi)

9074. KLMA 50145 M9 ERAD2B
   KLMA_50145_M9_misf => KLMA_50145_M9_misf_G1  (endoplasmic reticulum)

9075. KLMA 50145 M9 GPImisfoldII
   KLMA_50145_M9_misf_G3 => KLMA_50145_M9_misf_G4  (endoplasmic reticulum)

9076. KLMA 50145 M9 sec Cue1p Ubc6p Ubc7p Hrd1p Hrd3p Der1p complex
   KLMA_50145_M9_misf_G4 => KLMA_50145_M9_misf_G5  (endoplasmic reticulum)

9077. KLMA 50145 M9 ERADM2 sec Cue1p Ubc6p Ubc7p Doa10p complex
   KLMA_50145_M9_misf_G4 => KLMA_50145_M9_misf_G5  (endoplasmic reticulum)

9078. KLMA_50145_degradation_misfolding_c
   KLMA 50145 misfolding => KLMA 50145 subunit  (cytoplasm)

9079. r_KLMA_50145_subunit_degradation
   258 ATP + 258 H2O + KLMA 50145 subunit => 258 H+ + 258 ADP + 258 phosphate + 10 L-glycine + 10 L-serine + 11 L-glutamate + 11 L-glutamine + 7 L-aspartate + 19 L-alanine + 8 L-asparagine + 4 L-arginine + 14 L-threonine + 4 L-tryptophan + 5 L-methionine + 23 L-leucine + 16 L-valine + 10 L-isoleucine + 19 L-lysine + 14 L-proline + 2 L-histidine + 8 L-phenylalanine + 5 L-tyrosine  (cytoplasm)

9080. KLMA 50145 M9 cycle accumulation
   KLMA_50145_M9_misf => KLMA_50145_M9_misf2  (endoplasmic reticulum)

9081. KLMA 50145 M8 GLNG Golgi N linked glycosylation I sec Och1p complex
   GDP-alpha-D-mannose[Golgi] + KLMA 50145 M8[Golgi] => GDP[Golgi] + KLMA 50145 M8 GNG G1[Golgi]  (Golgi)

9082. KLMA 50145 M8 GLNG Golgi N linked glycosylation II sec MPOLI complex
   GDP-alpha-D-mannose[Golgi] + KLMA 50145 M8 GNG G1[Golgi] => GDP[Golgi] + KLMA 50145 M8 GNG G2[Golgi]  (Golgi)

9083. KLMA 50145 M8 GLNG Golgi N linked glycosylation III sec MPoLII complex
   7.8 GDP-alpha-D-mannose[Golgi] + KLMA 50145 M8 GNG G2[Golgi] => 7.8 GDP[Golgi] + KLMA 50145 M8 GNG G3[Golgi]  (Golgi)

9084. KLMA 50145 M8 GLNG Golgi N linked glycosylation II sec Mnn1p Mnn2p Mnn5p complex
   GDP-alpha-D-mannose[Golgi] + KLMA 50145 M8 GNG G3[Golgi] => GDP[Golgi] + KLMA 50145 M8 GNG G4[Golgi]  (Golgi)

9085. KLMA_50145_M8_GNG_G4 Mature
   KLMA 50145 M8 GNG G4[Golgi] => KLMA 50145 M8 GNG G4 mature[Golgi]  (Golgi)

9086. KLMA 50394 GPI G6 M9 ERAD2B
   KLMA_50394_GPI_G6_M9_misf => KLMA_50394_GPI_G6_M9_misf_G1  (endoplasmic reticulum)

9087. KLMA_50394_GPI_G6_M9_Survaliancecplx formation of misfoled protein_Yos9p_Hrd3p_Hrd1p_Usa1p_Der1p
   KLMA_50394_GPI_G6_M9_misf_G4 => KLMA_50394_GPI_G6_M9_misf_G5  (endoplasmic reticulum)

9088. KLMA_50394_degradation_misfolding_c
   KLMA 50394 misfolding => KLMA 50394 subunit  (cytoplasm)

9089. r_KLMA_50394_subunit_degradation
   163 ATP + 163 H2O + KLMA 50394 subunit => 163 H+ + 163 ADP + 163 phosphate + 8 L-glycine + 16 L-serine + 5 L-glutamate + 13 L-glutamine + 6 L-aspartate + 4 L-alanine + 5 L-asparagine + 6 L-arginine + 8 L-threonine + 2 L-tryptophan + 8 L-methionine + 13 L-leucine + 3 L-valine + 8 L-isoleucine + 9 L-lysine + L-proline + L-histidine + 8 L-phenylalanine + 3 L-tyrosine  (cytoplasm)

9090. KLMA 50394 GPI G6 M9 cycle accumulation
   KLMA_50394_GPI_G6_M9_misf => KLMA_50394_GPI_G6_M9_misf2  (endoplasmic reticulum)

9091. KLMA 50394 GPI G6 M8 GLNG Golgi N linked glycosylation I sec Och1p complex
   GDP-alpha-D-mannose[Golgi] + KLMA 50394 GPI G6 M8[Golgi] => GDP[Golgi] + KLMA 50394 GPI G6 M8 GNG G1[Golgi]  (Golgi)

9092. KLMA 50394 GPI G6 M8 GLNG Golgi N linked glycosylation II sec MPOLI complex
   GDP-alpha-D-mannose[Golgi] + KLMA 50394 GPI G6 M8 GNG G1[Golgi] => GDP[Golgi] + KLMA 50394 GPI G6 M8 GNG G2[Golgi]  (Golgi)

9093. KLMA 50394 GPI G6 M8 GLNG Golgi N linked glycosylation III sec MPoLII complex
   7.8 GDP-alpha-D-mannose[Golgi] + KLMA 50394 GPI G6 M8 GNG G2[Golgi] => 7.8 GDP[Golgi] + KLMA 50394 GPI G6 M8 GNG G3[Golgi]  (Golgi)

9094. KLMA 50394 GPI G6 M8 GLNG Golgi N linked glycosylation II sec Mnn1p Mnn2p Mnn5p complex
   GDP-alpha-D-mannose[Golgi] + KLMA 50394 GPI G6 M8 GNG G3[Golgi] => GDP[Golgi] + KLMA 50394 GPI G6 M8 GNG G4[Golgi]  (Golgi)

9095. KLMA_50394_GPI_G6_M8_GNG_G4 Mature
   KLMA 50394 GPI G6 M8 GNG G4[Golgi] => KLMA 50394 GPI G6 M8 GNG G4 mature[Golgi]  (Golgi)

9096. KLMA_50417_ERAD2B
   KLMA_50417_misf => KLMA_50417_misf_G1  (endoplasmic reticulum)

9097. KLMA_50417_ER no real function3
   KLMA_50417_misf_G1 => KLMA_50417_misf_G2  (endoplasmic reticulum)

9098. KLMA_50417_ER no real function4
   KLMA_50417_misf_G2 => KLMA_50417_misf_G3  (endoplasmic reticulum)

9099. KLMA 50417 GPImisfoldII
   KLMA_50417_misf_G3 => KLMA_50417_misf_G4  (endoplasmic reticulum)

9100. KLMA_50417_Survaliancecplx formation of misfoled protein_Yos9p_Hrd3p_Hrd1p_Usa1p_Der1p
   KLMA_50417_misf_G4 => KLMA_50417_misf_G5  (endoplasmic reticulum)

9101. KLMA 50417 ERAD sec Dsk2p Rad23p Uba1p complex
   KLMA 50417 misf G6 => KLMA 50417 misfolding  (cytoplasm)

9102. KLMA_50417_degradation_misfolding_c
   KLMA 50417 misfolding => KLMA 50417 subunit  (cytoplasm)

9103. r_KLMA_50417_subunit_degradation
   245 ATP + 245 H2O + KLMA 50417 subunit => 245 H+ + 245 ADP + 245 phosphate + 8 L-glycine + 12 L-serine + 12 L-glutamate + 7 L-glutamine + 12 L-aspartate + 13 L-alanine + 12 L-asparagine + 8 L-arginine + 15 L-threonine + 2 L-cysteine + 2 L-tryptophan + 9 L-methionine + 16 L-leucine + 10 L-valine + 15 L-isoleucine + 12 L-lysine + 4 L-proline + 3 L-histidine + 10 L-phenylalanine + 8 L-tyrosine  (cytoplasm)

9104. KLMA_50417_cycle_accumulation
   KLMA_50417_misf => KLMA_50417_misf2  (endoplasmic reticulum)

9105. KLMA_50417 Mature
   KLMA_50417[Golgi] => KLMA 50417 mature[Golgi]  (Golgi)

9106. KLMA_50462 folding into n
   KLMA 50462 peptide => KLMA 50462 folding  (nucleus)

9107. KLMA_50462 Misfolding
   KLMA 50462 folding => KLMA 50462 misfolding  (nucleus)

9108. KLMA_50462 Misfolding
   KLMA 50462 misfolding => KLMA 50462 subunit  (nucleus)

9109. KLMA 50522 M9 ERAD2B
   KLMA_50522_M9_misf => KLMA_50522_M9_misf_G1  (endoplasmic reticulum)

9110. KLMA 50522 M9 GPImisfoldII
   KLMA_50522_M9_misf_G3 => KLMA_50522_M9_misf_G4  (endoplasmic reticulum)

9111. KLMA_50522_M9_Survaliancecplx formation of misfoled protein_Yos9p_Hrd3p_Hrd1p_Usa1p_Der1p
   KLMA_50522_M9_misf_G4 => KLMA_50522_M9_misf_G5  (endoplasmic reticulum)

9112. KLMA_50522_degradation_misfolding_c
   KLMA 50522 misfolding => KLMA 50522 subunit  (cytoplasm)

9113. r_KLMA_50522_subunit_degradation
   1170 ATP + 1170 H2O + KLMA 50522 subunit => 1170 H+ + 1170 ADP + 1170 phosphate + 23 L-glycine + 89 L-serine + 68 L-glutamate + 48 L-glutamine + 56 L-aspartate + 30 L-alanine + 63 L-asparagine + 40 L-arginine + 54 L-threonine + 6 L-cysteine + 10 L-tryptophan + 23 L-methionine + 116 L-leucine + 47 L-valine + 58 L-isoleucine + 61 L-lysine + 28 L-proline + 10 L-histidine + 40 L-phenylalanine + 31 L-tyrosine  (cytoplasm)

9114. KLMA 50522 M9 cycle accumulation
   KLMA_50522_M9_misf => KLMA_50522_M9_misf2  (endoplasmic reticulum)

9115. KLMA 50522 M8 GLNG Golgi N linked glycosylation I sec Och1p complex
   9 GDP-alpha-D-mannose[Golgi] + KLMA 50522 M8[Golgi] => 9 GDP[Golgi] + KLMA 50522 M8 GNG G1[Golgi]  (Golgi)

9116. KLMA 50522 M8 GLNG Golgi N linked glycosylation II sec MPOLI complex
   9 GDP-alpha-D-mannose[Golgi] + KLMA 50522 M8 GNG G1[Golgi] => 9 GDP[Golgi] + KLMA 50522 M8 GNG G2[Golgi]  (Golgi)

9117. KLMA 50522 M8 GLNG Golgi N linked glycosylation III sec MPoLII complex
   70.2 GDP-alpha-D-mannose[Golgi] + KLMA 50522 M8 GNG G2[Golgi] => 70.2 GDP[Golgi] + KLMA 50522 M8 GNG G3[Golgi]  (Golgi)

9118. KLMA 50522 M8 GLNG Golgi N linked glycosylation II sec Mnn1p Mnn2p Mnn5p complex
   9 GDP-alpha-D-mannose[Golgi] + KLMA 50522 M8 GNG G3[Golgi] => 9 GDP[Golgi] + KLMA 50522 M8 GNG G4[Golgi]  (Golgi)

9119. KLMA_50522_M8_GNG_G4 Mature
   KLMA 50522 M8 GNG G4[Golgi] => KLMA 50522 M8 GNG G4 mature[Golgi]  (Golgi)

9120. KLMA 60108 M9 ERAD2B
   KLMA_60108_M9_misf => KLMA_60108_M9_misf_G1  (endoplasmic reticulum)

9121. KLMA 60108 M9 GPImisfoldII
   KLMA_60108_M9_misf_G3 => KLMA_60108_M9_misf_G4  (endoplasmic reticulum)

9122. KLMA 60108 M9 sec Cue1p Ubc6p Ubc7p Hrd1p Hrd3p Der1p complex
   KLMA_60108_M9_misf_G4 => KLMA_60108_M9_misf_G5  (endoplasmic reticulum)

9123. KLMA 60108 M9 ERADM2 sec Cue1p Ubc6p Ubc7p Doa10p complex
   KLMA_60108_M9_misf_G4 => KLMA_60108_M9_misf_G5  (endoplasmic reticulum)

9124. KLMA_60108_degradation_misfolding_c
   KLMA 60108 misfolding => KLMA 60108 subunit  (cytoplasm)

9125. r_KLMA_60108_subunit_degradation
   442 ATP + 442 H2O + KLMA 60108 subunit => 442 H+ + 442 ADP + 442 phosphate + 15 L-glycine + 27 L-serine + 26 L-glutamate + 10 L-glutamine + 25 L-aspartate + 22 L-alanine + 25 L-asparagine + 13 L-arginine + 17 L-threonine + 2 L-cysteine + L-tryptophan + 8 L-methionine + 38 L-leucine + 26 L-valine + 15 L-isoleucine + 19 L-lysine + 7 L-proline + 10 L-histidine + 18 L-phenylalanine + 17 L-tyrosine  (cytoplasm)

9126. KLMA 60108 M9 cycle accumulation
   KLMA_60108_M9_misf => KLMA_60108_M9_misf2  (endoplasmic reticulum)

9127. KLMA 60108 M8 GLNG Golgi N linked glycosylation I sec Och1p complex
   GDP-alpha-D-mannose[Golgi] + KLMA 60108 M8[Golgi] => GDP[Golgi] + KLMA 60108 M8 GNG G1[Golgi]  (Golgi)

9128. KLMA 60108 M8 GLNG Golgi N linked glycosylation II sec MPOLI complex
   GDP-alpha-D-mannose[Golgi] + KLMA 60108 M8 GNG G1[Golgi] => GDP[Golgi] + KLMA 60108 M8 GNG G2[Golgi]  (Golgi)

9129. KLMA 60108 M8 GLNG Golgi N linked glycosylation III sec MPoLII complex
   7.8 GDP-alpha-D-mannose[Golgi] + KLMA 60108 M8 GNG G2[Golgi] => 7.8 GDP[Golgi] + KLMA 60108 M8 GNG G3[Golgi]  (Golgi)

9130. KLMA 60108 M8 GLNG Golgi N linked glycosylation II sec Mnn1p Mnn2p Mnn5p complex
   GDP-alpha-D-mannose[Golgi] + KLMA 60108 M8 GNG G3[Golgi] => GDP[Golgi] + KLMA 60108 M8 GNG G4[Golgi]  (Golgi)

9131. KLMA_60108_M8_GNG_G4 Mature
   KLMA 60108 M8 GNG G4[Golgi] => KLMA 60108 M8 GNG G4 mature[Golgi]  (Golgi)

9132. KLMA_60108_M8_GNG_G4_mature_GLER3_final demand
   KLMA_60108_mature => KLMA_60108_folding  (endoplasmic reticulum)

9133. KLMA_60158_ERAD2B
   KLMA_60158_misf => KLMA_60158_misf_G1  (endoplasmic reticulum)

9134. KLMA_60158_ER no real function3
   KLMA_60158_misf_G1 => KLMA_60158_misf_G2  (endoplasmic reticulum)

9135. KLMA_60158_ER no real function4
   KLMA_60158_misf_G2 => KLMA_60158_misf_G3  (endoplasmic reticulum)

9136. KLMA 60158 GPImisfoldII
   KLMA_60158_misf_G3 => KLMA_60158_misf_G4  (endoplasmic reticulum)

9137. KLMA 60158 sec Cue1p Ubc6p Ubc7p Hrd1p Hrd3p Der1p complex
   KLMA_60158_misf_G4 => KLMA_60158_misf_G5  (endoplasmic reticulum)

9138. KLMA_60158_ERADM2_sec_Cue1p_Ubc6p_Ubc7p_Doa10p_complex
   KLMA_60158_misf_G4 => KLMA_60158_misf_G5  (endoplasmic reticulum)

9139. KLMA 60158 ERAD sec Dsk2p Rad23p Uba1p complex
   KLMA 60158 misf G6 => KLMA 60158 misfolding  (cytoplasm)

9140. KLMA_60158_degradation_misfolding_c
   KLMA 60158 misfolding => KLMA 60158 subunit  (cytoplasm)

9141. r_KLMA_60158_subunit_degradation
   192 ATP + 192 H2O + KLMA 60158 subunit => 192 H+ + 192 ADP + 192 phosphate + 13 L-glycine + 13 L-serine + 6 L-glutamate + 5 L-glutamine + 8 L-aspartate + 3 L-alanine + 9 L-asparagine + 3 L-arginine + 5 L-threonine + L-cysteine + 3 L-tryptophan + 5 L-methionine + 17 L-leucine + 17 L-valine + 9 L-isoleucine + 12 L-lysine + 5 L-proline + 4 L-histidine + 5 L-phenylalanine + 6 L-tyrosine  (cytoplasm)

9142. KLMA_60158_cycle_accumulation
   KLMA_60158_misf => KLMA_60158_misf2  (endoplasmic reticulum)

9143. KLMA_60158 Mature
   KLMA_60158[Golgi] => KLMA 60158 mature[Golgi]  (Golgi)

9144. KLMA 60191 M9 ERAD2B
   KLMA_60191_M9_misf => KLMA_60191_M9_misf_G1  (endoplasmic reticulum)

9145. KLMA 60191 M9 GPImisfoldII
   KLMA_60191_M9_misf_G3 => KLMA_60191_M9_misf_G4  (endoplasmic reticulum)

9146. KLMA_60191_M9_Survaliancecplx formation of misfoled protein_Yos9p_Hrd3p_Hrd1p_Usa1p_Der1p
   KLMA_60191_M9_misf_G4 => KLMA_60191_M9_misf_G5  (endoplasmic reticulum)

9147. KLMA_60191_degradation_misfolding_c
   KLMA 60191 misfolding => KLMA 60191 subunit  (cytoplasm)

9148. r_KLMA_60191_subunit_degradation
   1121 ATP + 1121 H2O + KLMA 60191 subunit => 1121 H+ + 1121 ADP + 1121 phosphate + 30 L-glycine + 75 L-serine + 88 L-glutamate + 37 L-glutamine + 55 L-aspartate + 61 L-alanine + 43 L-asparagine + 32 L-arginine + 49 L-threonine + 2 L-cysteine + 3 L-tryptophan + 10 L-methionine + 97 L-leucine + 59 L-valine + 40 L-isoleucine + 70 L-lysine + 31 L-proline + 24 L-histidine + 30 L-phenylalanine + 28 L-tyrosine  (cytoplasm)

9149. KLMA 60191 M9 cycle accumulation
   KLMA_60191_M9_misf => KLMA_60191_M9_misf2  (endoplasmic reticulum)

9150. KLMA 60191 M8 GLNG Golgi N linked glycosylation I sec Och1p complex
   6 GDP-alpha-D-mannose[Golgi] + KLMA 60191 M8[Golgi] => 6 GDP[Golgi] + KLMA 60191 M8 GNG G1[Golgi]  (Golgi)

9151. KLMA 60191 M8 GLNG Golgi N linked glycosylation II sec MPOLI complex
   6 GDP-alpha-D-mannose[Golgi] + KLMA 60191 M8 GNG G1[Golgi] => 6 GDP[Golgi] + KLMA 60191 M8 GNG G2[Golgi]  (Golgi)

9152. KLMA 60191 M8 GLNG Golgi N linked glycosylation III sec MPoLII complex
   46.8 GDP-alpha-D-mannose[Golgi] + KLMA 60191 M8 GNG G2[Golgi] => 46.8 GDP[Golgi] + KLMA 60191 M8 GNG G3[Golgi]  (Golgi)

9153. KLMA 60191 M8 GLNG Golgi N linked glycosylation II sec Mnn1p Mnn2p Mnn5p complex
   6 GDP-alpha-D-mannose[Golgi] + KLMA 60191 M8 GNG G3[Golgi] => 6 GDP[Golgi] + KLMA 60191 M8 GNG G4[Golgi]  (Golgi)

9154. KLMA_60191_M8_GNG_G4 Mature
   KLMA 60191 M8 GNG G4[Golgi] => KLMA 60191 M8 GNG G4 mature[Golgi]  (Golgi)

9155. KLMA_60191_M8_GNG_G4_mature_GLER3_final demand
   KLMA_60191_mature => KLMA_60191_folding  (endoplasmic reticulum)

9156. KLMA 60272 OG M1 M9 ERAD2B
   KLMA_60272_OG_M1_M9_misf => KLMA_60272_OG_M1_M9_misf_G1  (endoplasmic reticulum)

9157. KLMA 60272 OG M1 M9 GPImisfoldII
   KLMA_60272_OG_M1_M9_misf_G3 => KLMA_60272_OG_M1_M9_misf_G4  (endoplasmic reticulum)

9158. KLMA_60272_OG_M1_M9_Survaliancecplx formation of misfoled protein_Yos9p_Hrd3p_Hrd1p_Usa1p_Der1p
   KLMA_60272_OG_M1_M9_misf_G4 => KLMA_60272_OG_M1_M9_misf_G5  (endoplasmic reticulum)

9159. KLMA_60272_degradation_misfolding_c
   KLMA 60272 misfolding => KLMA 60272 subunit  (cytoplasm)

9160. r_KLMA_60272_subunit_degradation
   884 ATP + 884 H2O + KLMA 60272 subunit => 884 H+ + 884 ADP + 884 phosphate + 39 L-glycine + 60 L-serine + 44 L-glutamate + 13 L-glutamine + 63 L-aspartate + 25 L-alanine + 25 L-asparagine + 26 L-arginine + 40 L-threonine + 7 L-cysteine + 9 L-tryptophan + 14 L-methionine + 63 L-leucine + 37 L-valine + 46 L-isoleucine + 64 L-lysine + 27 L-proline + 18 L-histidine + 28 L-phenylalanine + 33 L-tyrosine  (cytoplasm)

9161. KLMA 60272 OG M1 M9 cycle accumulation
   KLMA_60272_OG_M1_M9_misf => KLMA_60272_OG_M1_M9_misf2  (endoplasmic reticulum)

9162. KLMA 60272 OG M1 M8 GLNG Golgi N linked glycosylation I sec Och1p complex
   2 GDP-alpha-D-mannose[Golgi] + KLMA 60272 OG M1 M8[Golgi] => 2 GDP[Golgi] + KLMA 60272 OG M1 M8 GNG G1[Golgi]  (Golgi)

9163. KLMA 60272 OG M1 M8 GLNG Golgi N linked glycosylation II sec MPOLI complex
   2 GDP-alpha-D-mannose[Golgi] + KLMA 60272 OG M1 M8 GNG G1[Golgi] => 2 GDP[Golgi] + KLMA 60272 OG M1 M8 GNG G2[Golgi]  (Golgi)

9164. KLMA 60272 OG M1 M8 GLNG Golgi N linked glycosylation III sec MPoLII complex
   15.6 GDP-alpha-D-mannose[Golgi] + KLMA 60272 OG M1 M8 GNG G2[Golgi] => 15.6 GDP[Golgi] + KLMA 60272 OG M1 M8 GNG G3[Golgi]  (Golgi)

9165. KLMA 60272 OG M1 M8 GLNG Golgi N linked glycosylation II sec Mnn1p Mnn2p Mnn5p complex
   2 GDP-alpha-D-mannose[Golgi] + KLMA 60272 OG M1 M8 GNG G3[Golgi] => 2 GDP[Golgi] + KLMA 60272 OG M1 M8 GNG G4[Golgi]  (Golgi)

9166. KLMA 60272 OG M1 M8 GNG G4 GLOG Golgi O linked manosylation I sec Kre2p ktr1p ktr3p complex
   3 GDP-alpha-D-mannose[Golgi] + KLMA 60272 OG M1 M8 GNG G4[Golgi] => 3 GDP[Golgi] + KLMA 60272 OG M1 M8 GNG G4 GOG G1[Golgi]  (Golgi)

9167. KLMA 60272 OG M1 M8 GNG G4 GLOG Golgi O linked manosylation II sec Mnn1p complex
   2 GDP-alpha-D-mannose[Golgi] + KLMA 60272 OG M1 M8 GNG G4 GOG G1[Golgi] => 2 GDP[Golgi] + KLMA 60272 OG M1 M8 GNG G4 GOG G2[Golgi]  (Golgi)

9168. KLMA_60272_OG_M1_M8_GNG_G4_GOG_G2 Mature
   KLMA 60272 OG M1 M8 GNG G4 GOG G2[Golgi] => KLMA 60272 OG M1 M8 GNG G4 GOG G2 mature[Golgi]  (Golgi)

9169. KLMA 60272 OG M1 M8 GNG G4 GOG G2 mature transportFromGolgiToOthercompartment
   KLMA 60272 OG M1 M8 GNG G4 GOG G2 mature[Golgi] => KLMA 60272 folding[Golgi]  (Golgi)

9170. KLMA 60296 M9 ERAD2B
   KLMA_60296_M9_misf => KLMA_60296_M9_misf_G1  (endoplasmic reticulum)

9171. KLMA 60296 M9 GPImisfoldII
   KLMA_60296_M9_misf_G3 => KLMA_60296_M9_misf_G4  (endoplasmic reticulum)

9172. KLMA 60296 M9 sec Cue1p Ubc6p Ubc7p Hrd1p Hrd3p Der1p complex
   KLMA_60296_M9_misf_G4 => KLMA_60296_M9_misf_G5  (endoplasmic reticulum)

9173. KLMA 60296 M9 ERADM2 sec Cue1p Ubc6p Ubc7p Doa10p complex
   KLMA_60296_M9_misf_G4 => KLMA_60296_M9_misf_G5  (endoplasmic reticulum)

9174. KLMA_60296_degradation_misfolding_c
   KLMA 60296 misfolding => KLMA 60296 subunit  (cytoplasm)

9175. r_KLMA_60296_subunit_degradation
   1240 ATP + 1240 H2O + KLMA 60296 subunit => 1240 H+ + 1240 ADP + 1240 phosphate + 35 L-glycine + 98 L-serine + 26 L-glutamate + 22 L-glutamine + 51 L-aspartate + 45 L-alanine + 63 L-asparagine + 42 L-arginine + 63 L-threonine + 10 L-cysteine + 15 L-tryptophan + 19 L-methionine + 116 L-leucine + 44 L-valine + 91 L-isoleucine + 40 L-lysine + 42 L-proline + 21 L-histidine + 72 L-phenylalanine + 40 L-tyrosine  (cytoplasm)

9176. KLMA 60296 M9 cycle accumulation
   KLMA_60296_M9_misf => KLMA_60296_M9_misf2  (endoplasmic reticulum)

9177. KLMA 60296 M8 GLNG Golgi N linked glycosylation I sec Och1p complex
   4 GDP-alpha-D-mannose[Golgi] + KLMA 60296 M8[Golgi] => 4 GDP[Golgi] + KLMA 60296 M8 GNG G1[Golgi]  (Golgi)

9178. KLMA 60296 M8 GLNG Golgi N linked glycosylation II sec MPOLI complex
   4 GDP-alpha-D-mannose[Golgi] + KLMA 60296 M8 GNG G1[Golgi] => 4 GDP[Golgi] + KLMA 60296 M8 GNG G2[Golgi]  (Golgi)

9179. KLMA 60296 M8 GLNG Golgi N linked glycosylation III sec MPoLII complex
   31.2 GDP-alpha-D-mannose[Golgi] + KLMA 60296 M8 GNG G2[Golgi] => 31.2 GDP[Golgi] + KLMA 60296 M8 GNG G3[Golgi]  (Golgi)

9180. KLMA 60296 M8 GLNG Golgi N linked glycosylation II sec Mnn1p Mnn2p Mnn5p complex
   4 GDP-alpha-D-mannose[Golgi] + KLMA 60296 M8 GNG G3[Golgi] => 4 GDP[Golgi] + KLMA 60296 M8 GNG G4[Golgi]  (Golgi)

9181. KLMA_60296_M8_GNG_G4 Mature
   KLMA 60296 M8 GNG G4[Golgi] => KLMA 60296 M8 GNG G4 mature[Golgi]  (Golgi)

9182. KLMA_60372_ERAD2B
   KLMA_60372_misf => KLMA_60372_misf_G1  (endoplasmic reticulum)

9183. KLMA_60372_ER no real function3
   KLMA_60372_misf_G1 => KLMA_60372_misf_G2  (endoplasmic reticulum)

9184. KLMA_60372_ER no real function4
   KLMA_60372_misf_G2 => KLMA_60372_misf_G3  (endoplasmic reticulum)

9185. KLMA 60372 GPImisfoldII
   KLMA_60372_misf_G3 => KLMA_60372_misf_G4  (endoplasmic reticulum)

9186. KLMA_60372_Survaliancecplx formation of misfoled protein_Yos9p_Hrd3p_Hrd1p_Usa1p_Der1p
   KLMA_60372_misf_G4 => KLMA_60372_misf_G5  (endoplasmic reticulum)

9187. KLMA 60372 ERAD sec Dsk2p Rad23p Uba1p complex
   KLMA 60372 misf G6 => KLMA 60372 misfolding  (cytoplasm)

9188. KLMA_60372_degradation_misfolding_c
   KLMA 60372 misfolding => KLMA 60372 subunit  (cytoplasm)

9189. r_KLMA_60372_subunit_degradation
   1172 ATP + 1172 H2O + KLMA 60372 subunit => 1172 H+ + 1172 ADP + 1172 phosphate + 18 L-glycine + 73 L-serine + 78 L-glutamate + 31 L-glutamine + 74 L-aspartate + 34 L-alanine + 57 L-asparagine + 23 L-arginine + 44 L-threonine + 14 L-cysteine + 4 L-tryptophan + 17 L-methionine + 112 L-leucine + 48 L-valine + 74 L-isoleucine + 90 L-lysine + 33 L-proline + 14 L-histidine + 36 L-phenylalanine + 29 L-tyrosine  (cytoplasm)

9190. KLMA_60372_cycle_accumulation
   KLMA_60372_misf => KLMA_60372_misf2  (endoplasmic reticulum)

9191. KLMA_60372 Mature
   KLMA_60372[Golgi] => KLMA 60372 mature[Golgi]  (Golgi)

9192. KLMA 60372 mature transportFromGolgiToOthercompartment
   KLMA 60372 mature[Golgi] => KLMA 60372 folding[Golgi]  (Golgi)

9193. sec_Apl6p_Aps3p_Apm3p_Apl5p_Vam3p_Clc1p_Chc1p_Arf1p_Swa2p_Vps1p_complex_formation
   KLMA 30071 folding [cytoplasm] + KLMA_80235_folding [cell envelope] + KLMA 60505 folding[Golgi] [Golgi] + KLMA 30340 folding [cytoplasm] + KLMA 20264 folding [cytoplasm] + KLMA 30180 folding [cytoplasm] + KLMA 10480 folding [cytoplasm] + KLMA 30206 folding [cytoplasm] + KLMA 60342 folding [cytoplasm] + KLMA 60372 folding[Golgi] [Golgi] => sec Apl6p Aps3p Apm3p Apl5p Vam3p Clc1p Chc1p Arf1p Swa2p Vps1p complex [cytoplasm]

9194. KLMA_60380_ERAD2B
   KLMA_60380_misf => KLMA_60380_misf_G1  (endoplasmic reticulum)

9195. KLMA_60380_ER no real function3
   KLMA_60380_misf_G1 => KLMA_60380_misf_G2  (endoplasmic reticulum)

9196. KLMA_60380_ER no real function4
   KLMA_60380_misf_G2 => KLMA_60380_misf_G3  (endoplasmic reticulum)

9197. KLMA 60380 GPImisfoldII
   KLMA_60380_misf_G3 => KLMA_60380_misf_G4  (endoplasmic reticulum)

9198. KLMA_60380_Survaliancecplx formation of misfoled protein_Yos9p_Hrd3p_Hrd1p_Usa1p_Der1p
   KLMA_60380_misf_G4 => KLMA_60380_misf_G5  (endoplasmic reticulum)

9199. KLMA 60380 ERAD sec Dsk2p Rad23p Uba1p complex
   KLMA 60380 misf G6 => KLMA 60380 misfolding  (cytoplasm)

9200. KLMA_60380_degradation_misfolding_c
   KLMA 60380 misfolding => KLMA 60380 subunit  (cytoplasm)

9201. r_KLMA_60380_subunit_degradation
   247 ATP + 247 H2O + KLMA 60380 subunit => 247 H+ + 247 ADP + 247 phosphate + 12 L-glycine + 19 L-serine + 9 L-glutamate + 7 L-glutamine + 9 L-aspartate + 10 L-alanine + 16 L-asparagine + 6 L-arginine + 9 L-threonine + L-cysteine + L-tryptophan + 9 L-methionine + 16 L-leucine + 13 L-valine + 15 L-isoleucine + 9 L-lysine + 7 L-proline + 3 L-histidine + 12 L-phenylalanine + 8 L-tyrosine  (cytoplasm)

9202. KLMA_60380_cycle_accumulation
   KLMA_60380_misf => KLMA_60380_misf2  (endoplasmic reticulum)

9203. KLMA_60380 Mature
   KLMA_60380[Golgi] => KLMA 60380 mature[Golgi]  (Golgi)

9204. KLMA_60380_mature_GLER3_final demand
   KLMA_60380_mature => KLMA_60380_folding  (endoplasmic reticulum)

9205. KLMA_60505_ERAD2B
   KLMA_60505_misf => KLMA_60505_misf_G1  (endoplasmic reticulum)

9206. KLMA_60505_ER no real function3
   KLMA_60505_misf_G1 => KLMA_60505_misf_G2  (endoplasmic reticulum)

9207. KLMA_60505_ER no real function4
   KLMA_60505_misf_G2 => KLMA_60505_misf_G3  (endoplasmic reticulum)

9208. KLMA 60505 GPImisfoldII
   KLMA_60505_misf_G3 => KLMA_60505_misf_G4  (endoplasmic reticulum)

9209. KLMA_60505_Survaliancecplx formation of misfoled protein_Yos9p_Hrd3p_Hrd1p_Usa1p_Der1p
   KLMA_60505_misf_G4 => KLMA_60505_misf_G5  (endoplasmic reticulum)

9210. KLMA 60505 ERAD sec Dsk2p Rad23p Uba1p complex
   KLMA 60505 misf G6 => KLMA 60505 misfolding  (cytoplasm)

9211. KLMA_60505_degradation_misfolding_c
   KLMA 60505 misfolding => KLMA 60505 subunit  (cytoplasm)

9212. r_KLMA_60505_subunit_degradation
   235 ATP + 235 H2O + KLMA 60505 subunit => 235 H+ + 235 ADP + 235 phosphate + 14 L-glycine + 9 L-serine + 15 L-glutamate + 6 L-glutamine + 7 L-aspartate + 11 L-alanine + 9 L-asparagine + 11 L-arginine + 13 L-threonine + L-cysteine + 4 L-tryptophan + 6 L-methionine + 19 L-leucine + 14 L-valine + 12 L-isoleucine + 10 L-lysine + 5 L-proline + 3 L-histidine + 8 L-phenylalanine + 5 L-tyrosine  (cytoplasm)

9213. KLMA_60505_cycle_accumulation
   KLMA_60505_misf => KLMA_60505_misf2  (endoplasmic reticulum)

9214. KLMA_60505 Mature
   KLMA_60505[Golgi] => KLMA 60505 mature[Golgi]  (Golgi)

9215. KLMA 60505 mature transportFromGolgiToOthercompartment
   KLMA 60505 mature[Golgi] => KLMA 60505 folding[Golgi]  (Golgi)

9216. sec_Arf1p_Gea1p_Gea2p_Rer1p_Erd2p_Cop1p_Sec26p_Sec27p_Sec21p_Ret2p_Sec28p_Ret3p_complex_formation
   KLMA 60505 folding[Golgi] [Golgi] + KLMA 10729 folding [cytoplasm] + KLMA_10441_folding [cell envelope] + KLMA_70091_folding [endoplasmic reticulum membrane] + KLMA 60523 folding [cytoplasm] + 2 KLMA 30484 folding [cytoplasm] + KLMA 30519 folding [cytoplasm] + KLMA 40560 folding [cytoplasm] + KLMA 70400 folding [cytoplasm] + KLMA 60410 folding [cytoplasm] + KLMA 40330 folding [cytoplasm] => sec_Arf1p_Gea1p_Gea2p_Rer1p_Erd2p_Cop1p_Sec26p_Sec27p_Sec21p_Ret2p_Sec28p_Ret3p_complex[Golgi membrane] [Golgi membrane]

9217. KLMA_70031_ERAD2B
   KLMA_70031_misf => KLMA_70031_misf_G1  (endoplasmic reticulum)

9218. KLMA_70031_ER no real function3
   KLMA_70031_misf_G1 => KLMA_70031_misf_G2  (endoplasmic reticulum)

9219. KLMA_70031_ER no real function4
   KLMA_70031_misf_G2 => KLMA_70031_misf_G3  (endoplasmic reticulum)

9220. KLMA 70031 GPImisfoldII
   KLMA_70031_misf_G3 => KLMA_70031_misf_G4  (endoplasmic reticulum)

9221. KLMA_70031_Survaliancecplx formation of misfoled protein_Yos9p_Hrd3p_Hrd1p_Usa1p_Der1p
   KLMA_70031_misf_G4 => KLMA_70031_misf_G5  (endoplasmic reticulum)

9222. KLMA 70031 ERAD sec Dsk2p Rad23p Uba1p complex
   KLMA 70031 misf G6 => KLMA 70031 misfolding  (cytoplasm)

9223. KLMA_70031_degradation_misfolding_c
   KLMA 70031 misfolding => KLMA 70031 subunit  (cytoplasm)

9224. r_KLMA_70031_subunit_degradation
   299 ATP + 299 H2O + KLMA 70031 subunit => 299 H+ + 299 ADP + 299 phosphate + 10 L-glycine + 18 L-serine + 18 L-glutamate + 18 L-glutamine + 15 L-aspartate + 11 L-alanine + 11 L-asparagine + 11 L-arginine + 17 L-threonine + L-tryptophan + 7 L-methionine + 28 L-leucine + 7 L-valine + 20 L-isoleucine + 20 L-lysine + 2 L-proline + 3 L-histidine + 7 L-phenylalanine + 7 L-tyrosine  (cytoplasm)

9225. KLMA_70031_cycle_accumulation
   KLMA_70031_misf => KLMA_70031_misf2  (endoplasmic reticulum)

9226. KLMA_70031 Mature
   KLMA_70031[Golgi] => KLMA 70031 mature[Golgi]  (Golgi)

9227. KLMA 70049 M9 ERAD2B
   KLMA_70049_M9_misf => KLMA_70049_M9_misf_G1  (endoplasmic reticulum)

9228. KLMA 70049 M9 GPImisfoldII
   KLMA_70049_M9_misf_G3 => KLMA_70049_M9_misf_G4  (endoplasmic reticulum)

9229. KLMA 70049 M9 sec Cue1p Ubc6p Ubc7p Hrd1p Hrd3p Der1p complex
   KLMA_70049_M9_misf_G4 => KLMA_70049_M9_misf_G5  (endoplasmic reticulum)

9230. KLMA 70049 M9 ERADM2 sec Cue1p Ubc6p Ubc7p Doa10p complex
   KLMA_70049_M9_misf_G4 => KLMA_70049_M9_misf_G5  (endoplasmic reticulum)

9231. KLMA_70049_degradation_misfolding_c
   KLMA 70049 misfolding => KLMA 70049 subunit  (cytoplasm)